Organism: Mus musculus
Category: Metabolic
Propagated by homology from PW019132

## Summary
A triglyceride (TG, triacylglycerol, TAG, or triacylglyceride) is an ester derived from glycerol and three fatty acids. Triglycerides are the main constituents of body fat in humans and other animals, as well as vegetable fat. They are also present in the blood to enable the bidirectional transference of adipose fat and blood glucose from the liver, and are a major component of human skin oils. (Wikipedia) De novo biosynthesis of triglycerides is also known as the phosphatidic acid pathway, and it is mainly associated with the liver and adipose tissue. All membrane-localized enzymes are coloured dark green in the image. First, dihydroxyacetone phosphate (or glycerone phosphate) from glycolysis is used by the cytosolic enzyme glycerol-3-phosphate dehydrogenase [NAD(+)] to synthesize sn-glycerol 3-phosphate. Second, the mitochondrial outer membrane enzyme glycerol-3-phosphate acyltransferase esterifies an acyl-group to the sn-1 position of sn-glycerol 3-phosphate to form 1-acyl-sn-glycerol 3-phosphate (lysophosphatidic acid or LPA). The next three steps are localized to the endoplasmic reticulum membrane. The enzyme 1-acyl-sn-glycerol-3-phosphate acyltransferase converts LPA into phosphatidic acid (1,2-diacyl-sn-glycerol 3-phosphate) by esterifying an acyl-group to the sn-2 position of the glycerol backbone. Next, magnesium-dependent phosphatidate phosphatase catalyzes the conversion of phosphatidic acid into diacylglycerol. Last, the enzyme diacylglycerol O-acyltransferase synthesizes triacylglycerol from diacylglycerol and a fatty acyl-CoA.

## Reactions among these elements
1. Dihydroxyacetone phosphate + NADH => Glycerol 3-phosphate + NAD; catalysed by Glycerol-3-phosphate dehydrogenase [NAD(+)], cytoplasmic (Gpd1)
2. Stearoyl-CoA + Glycerol 3-phosphate => Coenzyme A + LysoPA(18:0/0:0); catalysed by Glycerol-3-phosphate acyltransferase (Gpam), glycerol-3-phosphate acyltransferase
3. LysoPA(18:0/0:0) + Tetradecanoyl-CoA  => Coenzyme A + PA(18:0/14:0); catalysed by 1-Acyl-sn-glycerol-3-phosphate acyltransferase
4. PA(18:0/14:0) + Water => DG(18:0/14:0/0:0) + Phosphate; catalysed by Phosphatidate phosphatase
5. DG(18:0/14:0/0:0) + α-Linolenoyl-CoA => TG(18:0/14:0/18:3(9Z,12Z,15Z)) + Coenzyme A; catalysed by Diacylglycerol O-acyltransferase

## Proteins
Glycerol-3-phosphate dehydrogenase [NAD(+)], cytoplasmic (Gpd1, P13707)

## Metabolites
Coenzyme A; DG(18:0/14:0/0:0); Dihydroxyacetone phosphate; Glycerol 3-phosphate; Hydrogen Ion; LysoPA(18:0/0:0); NAD; NADH; PA(18:0/14:0); Phosphate; Stearoyl-CoA; Tetradecanoyl-CoA ; TG(18:0/14:0/18:3(9Z,12Z,15Z)); Water; α-Linolenoyl-CoA

Pathway: De Novo Triacylglycerol Biosynthesis TG(18:0/14:0/18:3(9Z,12Z,15Z)) (PW134672)